# Nitrogen cycle - Desulfotomaculum nigrificans
KEGG pathway dca01310
Organism: Desulfotomaculum nigrificans (Prokaryotes > Bacteria > Clostridia > Desulfotomaculum)
Genes are placed on KEGG's reference pathway by orthology. The organism may not use every step.
Only part of this genome's gene assignments is listed here.
Class: Pathway map

This map is essentially the same as map00910 Nitrogen metabolism, but an emphasis here is how chemical compounds are transformed as a biogeochemical cycle and how different microorganisms are involved in specific transformation processes represented by KEGG module M numbers. They include: nitrogen fixation of converting atmospheric nitrogen to ammonia by diazotrophs, such as Rhizobium and Klebsiella, nitrification or oxidation of ammonia to nitrite and nitrate by denitrifying bacteria, such as Nitrosospira, denitrification or reduction of nitrate ultimately to molecular nitrogen by denitrifying bacteria, such as Pseudomonas, dissimilatory nitrate reduction from nitrate to ammonia by many bacteria including Enterobacteria, and annamox or anaerobic ammonium oxidation for conversion of nitrite and ammonium ion directly to molecular nitrogen by certain Planctomycetota. In the nitrogen cycle, eukaryotes are involved only in the energy-consuming assimilatory nitrate reduction. More details of organism groups responsible for each transformation step can be viewed from Taxonomy mapping.

## Reactions
- Nitrogen => Ammonia. 16 ATP + Nitrogen + 8 Reduced ferredoxin + 8 H+ + 16 H2O <=> 16 Orthophosphate + 16 ADP + 8 Oxidized ferredoxin + 2 Ammonia + Hydrogen (R05185, EC 1.18.6.1). Catalysed by nitrogenase molybdenum-iron protein alpha chain: Desca_1137; nitrogenase molybdenum-iron protein beta chain: Desca_1138.
- Nitrite => Ammonia. Ammonia + 2 H2O + 6 Ferricytochrome c <=> Nitrite + 6 Ferrocytochrome c + 6 H+ (R05712, EC 1.7.2.2). Catalysed by nitrite reductase (cytochrome c-552): Nitrite (Desca_2313).
